allOutput (diCenzo-GC/S_meliloti_pSymA_swapping): Valine, leucine and isoleucine degradation
Organism: an organism or community that the file does not name
25 reactions and 36 genes.
The model file names no subsystems; reactions are grouped by the subsystem or pathway that their identifiers have in BiGG, VMH, KEGG or MetaCyc, so a group may be only a fragment of its pathway.

reaction | equation | compartment | EC | gene rule | PMID
rxn00602_c0: 2 Methyl 3 oxopropanoyl CoA CoA carbonylmutase | L-methylmalonyl-CoA ⇌ Succinyl-CoA | cytosol | 5.4.99.2 | Annotated_BL225C.CDS.13485 or ((smb20757)) | -
rxn00676_c0: Propanoyl-CoA:acetyl-CoA C-acyltransferase | Acetyl-CoA + Propionyl-CoA ⇌ CoA + 2-Methylacetoacetyl-CoA | cytosol | 2.3.1.16, 2.3.1.9 | (smc00262 or smc02228 or smc00966) or ((smc00262 or smc02228 or smc00966)) | -
rxn02933_c0: (2S,3S)-3-hydroxy-2-methylbutanoyl-CoA:NAD+ oxidoreductase | NAD + 2-methyl-3-hydroxy-butyryl-CoA ⇌ NADH + H+ + 2-Methylacetoacetyl-CoA | cytosol | 1.1.1.178, 1.1.1.35 | ((smc01638 or smc02227) and smc02227) or (((smc01638 or smc02227) and smc02227)) | -
rxn00806_c0: L-Leucine:2-oxoglutarate aminotransferase | 2-Oxoglutarate + L-Leucine ⇌ L-Glutamate + 4MOP | cytosol | 2.6.1.42, 2.6.1.6, 2.6.1.67 | (smc00042 or smc02896) or ((smc00042 or smc02896)) | -
rxn00903_c0: L-Valine:2-oxoglutarate aminotransferase | 2-Oxoglutarate + L-Valine ⇌ L-Glutamate + 3-Methyl-2-oxobutanoate | cytosol | 2.6.1.42, 2.6.1.6 | (smc00042 or smc02896) or ((smc00042 or smc02896)) | -
rxn01575_c0: L-Isoleucine:2-oxoglutarate aminotransferase | 2-Oxoglutarate + L-Isoleucine ⇌ L-Glutamate + 3MOP | cytosol | 2.6.1.42 | (smc00042 or smc02896) or ((smc00042 or smc02896)) | -
rxn07434_c0: rxn07434 | TPP + H+ + 3MOP → CO2 + 2-Methyl-1-hydroxybutyl-TPP | cytosol | 1.2.4.4 | smc03201 or (smc03201) | -
rxn07435_c0: rxn07435 | Lipoamide + 2-Methyl-1-hydroxybutyl-TPP ⇌ TPP + S-(2-Methylbutanoyl)-dihydrolipoamide-E | cytosol | 1.2.4.4 | smc03201 or (smc03201) | -
rxn07430_c0: rxn07430 | TPP + H+ + 3-Methyl-2-oxobutanoate → CO2 + 2-Methyl-1-hydroxypropyl-TPP | cytosol | 1.2.4.4 | smc03201 or (smc03201) | -
rxn07431_c0: rxn07431 | Lipoamide + 2-Methyl-1-hydroxypropyl-TPP ⇌ TPP + S-(2-Methylpropionyl)-dihydrolipoamide | cytosol | 1.2.4.4 | smc03201 or (smc03201) | -
rxn07432_c0: rxn07432 | TPP + H+ + 4MOP → CO2 + 3-Methyl-1-hydroxybutyl-TPP | cytosol | 1.2.4.4 | smc03201 or (smc03201) | -
rxn07433_c0: rxn07433 | Lipoamide + 3-Methyl-1-hydroxybutyl-TPP ⇌ TPP + S-(3-Methylbutanoyl)-dihydrolipoamide-E | cytosol | 1.2.4.4 | smc03201 or (smc03201) | -
rxn06586_c0: 3-methylbutanoyl-CoA:enzyme N6-(dihydrolipoyl)lysine | Dihydrolipoamide + Isovaleryl-CoA ⇌ CoA + S-(3-Methylbutanoyl)-dihydrolipoamide-E | cytosol | 2.3.1.168 | (smc03203 or Annotated_BL225C.CDS.13354) or ((smc03203 or (smb20019))) | -
rxn01925_c0: 2-methylpropanoyl-CoA:enzyme N6-(dihydrolipoyl)lysine | Dihydrolipoamide + Isobutyryl-CoA ⇌ CoA + S-(2-Methylpropionyl)-dihydrolipoamide | cytosol | 2.3.1.168 | (smc03203 or Annotated_BL225C.CDS.13354) or ((smc03203 or (smb20019))) | -
rxn06335_c0: (S)-2-methylbutanoyl-CoA:enzyme N6-(dihydrolipoyl)lysine | Dihydrolipoamide + 2-Methylbutyryl-CoA ⇌ CoA + S-(2-Methylbutanoyl)-dihydrolipoamide-E | cytosol | 2.3.1.168 | (smc03203 or Annotated_BL225C.CDS.13354) or ((smc03203 or (smb20019))) | -
rxn01355_c0: Propanoyl-CoA:carbon-dioxide ligase (ADP-forming) | ATP + H2CO3 + Propionyl-CoA → H+ + Phosphate + ADP + D-methylmalonyl-CoA | cytosol | 6.4.1.3 | (Annotated_BL225C.CDS.13487 and Annotated_BL225C.CDS.13486) or (((smb20755) and (smb20756))) | -
rxn01996_c0: 2 Methyl 3 oxopropanoyl CoA 2 epimerase | L-methylmalonyl-CoA ⇌ D-methylmalonyl-CoA | cytosol | 5.1.99.1 | smc01930 or (smc01930) | -
rxn01504_c0: (S)-3-Hydroxy-3-methylglutaryl-CoA hydro-lyase | HMG-CoA ⇌ H2O + 3-Methylglutaconyl-CoA | cytosol | 4.2.1.18 | Annotated_BL225C.CDS.12683 or ((smb21126)) | -
rxn02889_c0: 3-Methylcrotonoyl-CoA:carbon-dioxide ligase (ADP-forming) | ATP + H2CO3 + Dimethylacryloyl-CoA ⇌ H+ + Phosphate + ADP + 3-Methylglutaconyl-CoA | cytosol | 6.4.1.4 | (Annotated_BL225C.CDS.12685 and Annotated_BL225C.CDS.12687) or (((smb21124) and (smb21122))) | -
rxn02866_c0: 3-Methylbutanoyl-CoA:(acceptor) 2,3-oxidoreductase | FAD + Isovaleryl-CoA → FADH2 + Dimethylacryloyl-CoA | cytosol | 1.3.8.4, 1.3.99.10, 1.3.99.3 | Annotated_BL225C.CDS.12688 or ((smb21121)) | -
rxn02925_c0: L-Alanine:3-oxopropanoate aminotransferase | L-Alanine + 3-Oxo-2-methylpropanoate ⇌ Pyruvate + L-3-Amino-isobutyrate | cytosol | 2.6.1.18 | (smc04388 or smc01534) or ((smc04388 or smc01534)) | -
rxn02925b_c0: L-Alanine:3-oxopropanoate aminotransferase | L-Alanine + 3-Oxo-2-methylpropanoate ⇌ Pyruvate + 3-Aminoisobutanoate | cytosol | 2.6.1.18 | (smc04388 or smc01534) or (smc04388 or smc01534) | -
rxn02934_c0: (2S,3S)-3-Hydroxy-2-methylbutanoyl-CoA hydro-liase | 2-methyl-3-hydroxy-butyryl-CoA ⇌ H2O + Tiglyl-CoA | cytosol | 4.2.1.17 | Annotated_BL225C.CDS.13490 or ((smb20752) or ((Annotated_BL225C.CDS.10955))) | -
rxn02949_c0: (S)-3-Hydroxyisobutyryl-CoA hydro-lyase | H2O + Methacrylyl-CoA ⇌ (S)-3-Hydroxyisobutyryl-CoA | cytosol | 4.2.1.17 | (Annotated_BL225C.CDS.13395 or smc01806 or smc01669 or smc00976) or (((smb21633) or smc01806 or smc01669 or smc00976) or ((Annotated_BL225C.CDS.10955))) | -
rxn03433_c0: (S)-3-Hydroxyisobutyryl-CoA hydrolase | H2O + (S)-3-Hydroxyisobutyryl-CoA → CoA + H+ + 3-Hydroxyisobutyrate | cytosol | 3.1.2.4 | Annotated_BL225C.CDS.13490 or ((smb20752)) | -

Genes: Annotated_BL225C.CDS.13485, smb20757, smc00262, smc02228, smc00966, smc00042, smc02896, Annotated_BL225C.CDS.13487, Annotated_BL225C.CDS.13486, smb20755, smb20756, Annotated_BL225C.CDS.12683, smb21126, smc03203, Annotated_BL225C.CDS.13354, smb20019, smc01930, Annotated_BL225C.CDS.12688, smb21121, Annotated_BL225C.CDS.12685, Annotated_BL225C.CDS.12687, smb21124, smb21122, smc04388, smc01534, smc01638, smc02227, Annotated_BL225C.CDS.13490, smb20752, Annotated_BL225C.CDS.10955, Annotated_BL225C.CDS.13395, smc01806, smc01669, smc00976, smb21633, smc03201